EICOSANOID METABOLISM in an organism or community that the file does not name
Subsystem of Skeletal Muscle ['T3(81448)'] (ACabbia/tissueModels-distance), a genome-scale metabolic model of an organism or community that the file does not name. It holds 93 reactions and 43 genes.
The model file names no subsystems; reactions are grouped by the subsystem or pathway that their identifiers have in BiGG, VMH, KEGG or MetaCyc, so a group may be only a fragment of its pathway.

1. Arachidonate 5-lipoxygenase, EC 1.13.11.34
   5(S)-HPETE(1-) -> H2O + leukotriene A4(1-)  (cytoplasm)
   Genes: HGNC:435

2. Leukotriene A-4 hydrolase, EC 3.3.2.6
   H2O + leukotriene A4(1-) -> leukotriene B4(1-)  (cytoplasm)
   Genes: HGNC:6710

3. RE3010
   leukotriene B4(1-) + NAD(1-) <-> 12-dehydro-leukotriene B4 + H+ + NADH(2-)  (cytoplasm)
   Genes: HGNC:1548 or HGNC:1549

4. RE3430
   12-dehydro-leukotriene B4 + H+ + NADH(2-) <-> 10,11-dihydro-12-oxo-LTB4 + NAD(1-)  (cytoplasm)
   Genes: HGNC:1548

5. RE3432
   10,11-dihydro-12-oxo-LTB4 + H+ + NADPH(4-) <-> 10,11-dihydro-leukotriene B4 + NADP(3-)  (cytoplasm)
   Genes: HGNC:1548 or HGNC:1549

6. RE1819
   12-oxo-c-LTB3 + H+ + NADPH(4-) <-> 10,11-dihydro-12R-hydroxy-leukotriene C4 + NADP(3-)  (cytoplasm)
   Genes: HGNC:1548 or HGNC:1549

7. RE3307
   6-trans-leukotriene B4 + NADP(3-) <-> 5-oxo-6-trans-leukotriene B4 + H+ + NADPH(4-)  (cytoplasm)
   Genes: HGNC:1548 or HGNC:1549

8. Carbonyl reductase [NADPH] 1, EC 1.1.1.189
   H+ + NADPH(4-) + prostaglandin E2(1-) -> NADP(3-) + prostaglandin F2alpha(1-)  (cytoplasm)
   Genes: HGNC:1548

9. RE3502
   5-HEPE + NADP(3-) <-> 5-oxo-EPE + H+ + NADPH(4-)  (cytoplasm)
   Genes: HGNC:1548 or HGNC:1549

10. RE3596
   12-oxo-20-carboxy-leukotriene B4 + H+ + NADPH(4-) <-> 12-oxo-10,11-dihydro-20-COOH-LTB4 + NADP(3-)  (cytoplasm)
   Genes: HGNC:1548 or HGNC:1549

11. RE3597
   H+ + 20-hydroxy-20-oxoleukotriene B4(2-) + NADPH(4-) <-> 20-COOH-10,11-dihydro-LTB4 + NADP(3-)  (cytoplasm)
   Genes: HGNC:1548 or HGNC:1549

12. Leukotriene C4 synthase, EC 4.4.1.20
   glutathionate(1-) + leukotriene A4(1-) -> leukotriene C4(2-)  (endoplasmic reticulum)
   Genes: HGNC:6719 or HGNC:7063 or HGNC:7064

13. Gamma-glutamyltransferase 5, EC 3.4.19.14
   H2O + leukotriene C4(2-) <-> L-glutamate(1-) + leukotriene D4  (endoplasmic reticulum)
   Genes: HGNC:4260

14. cytochrome p450 leukotriene B4
   20-hydroxy-leukotriene B4(1-) + NADPH(4-) + 1.5 dioxygen -> 2 H2O + 20-hydroxy-20-oxoleukotriene B4(2-) + NADP(3-)  (endoplasmic reticulum)

15. RE3012
   20-oxoleukotriene B4 + H2O + NAD(1-) <-> 2 H+ + 20-hydroxy-20-oxoleukotriene B4(2-) + NADH(2-)  (endoplasmic reticulum)
   Genes: HGNC:403 or HGNC:405

16. RE3562
   ATP(4-) + coenzyme A(4-) + 20-hydroxy-20-oxoleukotriene B4(2-) <-> 20-CoA-20-oxo-leukotriene B4 + AMP(2-) + diphosphate(3-)  (endoplasmic reticulum)
   Genes: HGNC:10996 or HGNC:16496 or HGNC:16526 or HGNC:3569 or HGNC:3570 or HGNC:3571

17. RE3335
   6,7-dihydro-5-oxo-12-epi-leukotriene B + ATP(4-) + coenzyme A(4-) <-> 5-oxo-12(R)-hydroxy-eicosa-8E,10E,14Z-trienoyl-CoA + AMP(2-) + diphosphate(3-)  (endoplasmic reticulum)
   Genes: HGNC:10996 or HGNC:16496 or HGNC:16526 or HGNC:3569 or HGNC:3570 or HGNC:3571

18. RE3345
   6,7-dihydro-5-oxo-12-epi-leukotriene B + ATP(4-) + coenzyme A(4-) <-> 5-oxo-12(S)-hydroxy-eicosa-8E,10E,14Z-trienoyl-CoA + AMP(2-) + diphosphate(3-)  (endoplasmic reticulum)
   Genes: HGNC:10996 or HGNC:16496 or HGNC:16526 or HGNC:3569 or HGNC:3570 or HGNC:3571

19. RE3446
   10,11-dihydro-12-epi-leukotriene B4 + ATP(4-) + coenzyme A(4-) <-> 10,11-dihydro-LTB4-CoA + AMP(2-) + diphosphate(3-)  (endoplasmic reticulum)
   Genes: HGNC:10996 or HGNC:16496 or HGNC:16526 or HGNC:3569 or HGNC:3570 or HGNC:3571

20. RE3011
   20-hydroxy-leukotriene B4(1-) + NAD(1-) <-> 20-oxoleukotriene B4 + H+ + NADH(2-)  (endoplasmic reticulum)

21. Prostaglandin-H2 D-isomerase [Precursor], EC 5.3.99.2
   prostaglandin H2(1-) <-> prostaglandin D2(1-)  (cytoplasm)
   Genes: HGNC:17890 or HGNC:9592

22. Prostaglandin-H2 D-isomerase [Precursor], EC 5.3.99.2
   prostaglandin H2(1-) <-> prostaglandin D2(1-)  (endoplasmic reticulum)
   Genes: HGNC:17890 or HGNC:9592

23. RE1818
   12-dehydro-leukotriene B4 + glutathionate(1-) <-> 12-oxo-c-LTB3  (endoplasmic reticulum)
   Genes: HGNC:7061 or HGNC:7063 or HGNC:7064

24. RE2051
   1-lyso-2-arachidonoyl-phosphatidate + H2O <-> 2-arachidonoylglycerol + phosphate  (cytoplasm)
   Genes: HGNC:9228 or HGNC:9229

25. RE2051
   1-lyso-2-arachidonoyl-phosphatidate + H2O <-> 2-arachidonoylglycerol + phosphate  (Golgi apparatus)
   Genes: HGNC:9229

26. RE2051
   1-lyso-2-arachidonoyl-phosphatidate + H2O <-> 2-arachidonoylglycerol + phosphate  (endoplasmic reticulum)
   Genes: HGNC:9229

27. RE2360
   acetyl-CoA(4-) + leukotriene E4(1-) <-> N-acetyl-leukotriene E4 + coenzyme A(4-) + H+  (nucleus)
   Genes: HGNC:18704

28. RE3010
   leukotriene B4(1-) + NAD(1-) <-> 12-dehydro-leukotriene B4 + H+ + NADH(2-)  (mitochondrion)
   Genes: HGNC:16985

29. RE1818
   12-dehydro-leukotriene B4 + glutathionate(1-) <-> 12-oxo-c-LTB3  (mitochondrion)
   Genes: HGNC:16906 or HGNC:4643 or HGNC:7061

30. RE1819
   12-oxo-c-LTB3 + H+ + NADPH(4-) <-> 10,11-dihydro-12R-hydroxy-leukotriene C4 + NADP(3-)  (mitochondrion)
   Genes: HGNC:16985

31. RE3307
   6E-12-epi-leukotriene B4 + NADP(3-) <-> 5-oxo-6E-12-epi-leukotriene B4 + H+ + NADPH(4-)  (mitochondrion)
   Genes: HGNC:16985

32. RE3432
   10,11-dihydro-12-oxo-LTB4 + H+ + NADPH(4-) <-> 10,11-dihydro-12-epi-leukotriene B4 + NADP(3-)  (mitochondrion)
   Genes: HGNC:16985

33. RE3446
   10,11-dihydro-12-epi-leukotriene B4 + ATP(4-) + coenzyme A(4-) <-> 10,11-dihydro-LTB4-CoA + AMP(2-) + diphosphate(3-)  (mitochondrion)
   Genes: HGNC:16496 or HGNC:16526 or HGNC:3569 or HGNC:3570 or HGNC:3571

34. RE3335
   6,7-dihydro-5-oxo-12-epi-leukotriene B + ATP(4-) + coenzyme A(4-) <-> 5-oxo-12(R)-hydroxy-eicosa-8E,10E,14Z-trienoyl-CoA + AMP(2-) + diphosphate(3-)  (mitochondrion)
   Genes: HGNC:16496 or HGNC:16526 or HGNC:3569 or HGNC:3570 or HGNC:3571

35. RE3345
   6,7-dihydro-5-oxo-12-epi-leukotriene B + ATP(4-) + coenzyme A(4-) <-> 5-oxo-12(S)-hydroxy-eicosa-8E,10E,14Z-trienoyl-CoA + AMP(2-) + diphosphate(3-)  (mitochondrion)
   Genes: HGNC:16496 or HGNC:16526 or HGNC:3569 or HGNC:3570 or HGNC:3571

36. RE3562
   ATP(4-) + coenzyme A(4-) + 20-hydroxy-20-oxoleukotriene B4(2-) <-> 20-CoA-20-oxo-leukotriene B4 + AMP(2-) + diphosphate(3-)  (mitochondrion)
   Genes: HGNC:16496 or HGNC:16526 or HGNC:3569 or HGNC:3570 or HGNC:3571

37. RE3596
   12-oxo-20-carboxy-leukotriene B4 + H+ + NADPH(4-) <-> 12-oxo-10,11-dihydro-20-COOH-LTB4 + NADP(3-)  (mitochondrion)
   Genes: HGNC:16985

38. RE3597
   H+ + 20-hydroxy-20-oxoleukotriene B4(2-) + NADPH(4-) <-> 20-COOH-10,11-dihydro-LTB4 + NADP(3-)  (mitochondrion)
   Genes: HGNC:16985

39. RE3011
   20-hydroxy-leukotriene B4(1-) + NAD(1-) <-> 20-oxoleukotriene B4 + H+ + NADH(2-)  (mitochondrion)
   Genes: HGNC:16354

40. RE3012
   20-oxoleukotriene B4 + H2O + NAD(1-) <-> 2 H+ + 20-hydroxy-20-oxoleukotriene B4(2-) + NADH(2-)  (mitochondrion)
   Genes: HGNC:404 or HGNC:407 or HGNC:877

41. RE3338
   3(S),12(R)-dihydroxy-5-oxo-eicosa-8E,10E,14Z-trienoyl-CoA + NAD(1-) <-> 3,5-dioxo-12(R)-hydroxy-eicosa-8E,10E,14Z-trienoyl-CoA + H+ + NADH(2-)  (mitochondrion)
   Genes: HGNC:3247 or HGNC:4799 or HGNC:4800 or HGNC:5213

42. RE3336
   3,5-dioxo-12(R)-hydroxy-eicosa-8E,10E,14Z-trienoyl-CoA + coenzyme A(4-) <-> 3-oxo-10(R)-hydroxy-octadeca-6E,8E,12Z-trienoyl-CoA + acetyl-CoA(4-)  (mitochondrion)
   Genes: HGNC:4801 or HGNC:4803 or HGNC:83

43. RE3339
   3-oxo-10(R)-hydroxy-octadeca-6E,8E,12Z-trienoyl-CoA + H2O <-> 3-oxo-10(R)-hydroxy-octadeca-6E,8E,12Z-trienoate + coenzyme A(4-) + H+  (mitochondrion)
   Genes: HGNC:18431 or HGNC:24157

44. RE3342
   3,5-dioxo-12(S)-hydroxy-eicosa-8E,10E,14Z-trienoyl-CoA + coenzyme A(4-) <-> 3-oxo-10(S)-hydroxy-octadeca-6E,8E,12Z-trienoyl-CoA + acetyl-CoA(4-)  (mitochondrion)
   Genes: HGNC:4801 or HGNC:4803 or HGNC:83

45. RE3343
   3-oxo-10(S)-hydroxy-octadeca-6E,8E,12Z-trienoyl-CoA + H2O <-> 3-oxo-10(S)-hydroxy-octadeca-6E,8E,12Z-trienoate + coenzyme A(4-) + H+  (mitochondrion)
   Genes: HGNC:18431 or HGNC:24157

46. RE3443
   3-oxo-5(S),12(R)-dihydroxy-eicosa-8-trans-6,14-cis-trienoyl-CoA + coenzyme A(4-) <-> 3(S),10(R)-OH-octadeca-6-trans-4,12-cis-trienoyl-CoA + acetyl-CoA(4-)  (mitochondrion)
   Genes: HGNC:4801 or HGNC:4803 or HGNC:83

47. RE3444
   3(S),10(R)-OH-octadeca-6-trans-4,12-cis-trienoyl-CoA + H2O <-> 3(S),10(R)-OH-octadeca-6-trans-4,12-cis-trienoate + coenzyme A(4-) + H+  (mitochondrion)
   Genes: HGNC:18431 or HGNC:24157

48. RE3559
   18,20-dioxo-20-CoA-leukotriene B4 + coenzyme A(4-) <-> 18-CoA-18-oxo-dinorleukotriene B4 + acetyl-CoA(4-)  (mitochondrion)
   Genes: HGNC:4801 or HGNC:4803 or HGNC:83

49. RE3560
   18-CoA-18-oxo-dinorleukotriene B4 + H2O <-> omega-carboxy-trinor-leukotriene B4 + coenzyme A(4-) + H+  (mitochondrion)
   Genes: HGNC:18431 or HGNC:24157

50. RE3340
   3(S),12(S)-dihydroxy-5-oxo-eicosa-8E,10E,14Z-trienoyl-CoA + NAD(1-) <-> 3,5-dioxo-12(S)-hydroxy-eicosa-8E,10E,14Z-trienoyl-CoA + H+ + NADH(2-)  (mitochondrion)
   Genes: HGNC:3247 or HGNC:4799 or HGNC:4800 or HGNC:5213

51. RE3448
   3(S),5(S),12(R)-trihydroxy-eicosa-8-trans-6,14-cis-trienoyl-CoA + NAD(1-) <-> 3-oxo-5(S),12(R)-dihydroxy-eicosa-8-trans-6,14-cis-trienoyl-CoA + H+ + NADH(2-)  (mitochondrion)
   Genes: HGNC:3247 or HGNC:4799 or HGNC:4800 or HGNC:5213

52. RE3564
   20-CoA-20-oxo-18R-hydroxyleucotriene B4 + NAD(1-) <-> 18,20-dioxo-20-CoA-leukotriene B4 + H+ + NADH(2-)  (mitochondrion)
   Genes: HGNC:3247 or HGNC:4799 or HGNC:4800 or HGNC:5213

53. RE3335
   6,7-dihydro-5-oxo-12-epi-leukotriene B + ATP(4-) + coenzyme A(4-) <-> 5-oxo-12(R)-hydroxy-eicosa-8E,10E,14Z-trienoyl-CoA + AMP(2-) + diphosphate(3-)  (peroxisome)
   Genes: HGNC:10996 or HGNC:16496 or HGNC:16526 or HGNC:3569 or HGNC:3570 or HGNC:3571

54. RE3345
   6,7-dihydro-5-oxo-12-epi-leukotriene B + ATP(4-) + coenzyme A(4-) <-> 5-oxo-12(S)-hydroxy-eicosa-8E,10E,14Z-trienoyl-CoA + AMP(2-) + diphosphate(3-)  (peroxisome)
   Genes: HGNC:10996 or HGNC:16496 or HGNC:16526 or HGNC:3569 or HGNC:3570 or HGNC:3571

55. RE3446
   10,11-dihydro-12-epi-leukotriene B4 + ATP(4-) + coenzyme A(4-) <-> 10,11-dihydro-LTB4-CoA + AMP(2-) + diphosphate(3-)  (peroxisome)
   Genes: HGNC:10996 or HGNC:16496 or HGNC:16526 or HGNC:3569 or HGNC:3570 or HGNC:3571

56. RE3562
   ATP(4-) + coenzyme A(4-) + 20-hydroxy-20-oxoleukotriene B4(2-) <-> 20-CoA-20-oxo-leukotriene B4 + AMP(2-) + diphosphate(3-)  (peroxisome)
   Genes: HGNC:10996 or HGNC:16496 or HGNC:16526 or HGNC:3569 or HGNC:3570 or HGNC:3571

57. RE3577
   20-COOH-leukotriene E4 + ATP(4-) + coenzyme A(4-) <-> CoA-20-COOH-LTE4 + AMP(2-) + diphosphate(3-)  (peroxisome)
   Genes: HGNC:10996 or HGNC:16496 or HGNC:16526 or HGNC:3569 or HGNC:3570 or HGNC:3571

58. RE3337
   5-oxo-12(R)-hydroxy-eicosa-2E,8E,10E,14Z-tetraenoyl-CoA + H2O <-> 3(S),12(R)-dihydroxy-5-oxo-eicosa-8E,10E,14Z-trienoyl-CoA  (mitochondrion)
   Genes: HGNC:3151 or HGNC:3247 or HGNC:4801 or HGNC:4803

59. RE3344
   5-oxo-12(S)-hydroxy-eicosa-2E,8E,10E,14Z-tetraenoyl-CoA + H2O <-> 3(S),12(S)-dihydroxy-5-oxo-eicosa-8E,10E,14Z-trienoyl-CoA  (mitochondrion)
   Genes: HGNC:3151 or HGNC:3247 or HGNC:4801 or HGNC:4803

60. RE3447
   5(S),12(R)-dihydroxy-eicosa-2,8-trans-6,14-cis-tetraenoyl-CoA + H2O <-> 3(S),5(S),12(R)-trihydroxy-eicosa-8-trans-6,14-cis-trienoyl-CoA  (mitochondrion)
   Genes: HGNC:3151 or HGNC:3247 or HGNC:4801 or HGNC:4803

61. RE3496
   PGH3 + H+ <-> prostaglandin E3  (nucleus)
   Genes: HGNC:16049

62. RE3500
   5(S),6(S)-epoxy-15(R)-HEPE + H2O <-> 15-epi-lipoxin B5  (endoplasmic reticulum)
   Genes: HGNC:3401

63. RE3532
   9-deoxy-delta12-PGD2 + glutathionate(1-) <-> S-(9-deoxy-delta12-PGD2)-glutathione  (mitochondrion)
   Genes: HGNC:16906 or HGNC:4643 or HGNC:7061

64. RE3532
   9-deoxy-delta12-PGD2 + glutathionate(1-) <-> S-(9-deoxy-delta12-PGD2)-glutathione  (endoplasmic reticulum)
   Genes: HGNC:7061 or HGNC:7063 or HGNC:7064

65. RE3533
   prostaglandin J2 + glutathionate(1-) <-> S-(PGJ2)-glutathione  (mitochondrion)
   Genes: HGNC:16906 or HGNC:4643 or HGNC:7061

66. RE3533
   prostaglandin J2 + glutathionate(1-) <-> S-(PGJ2)-glutathione  (endoplasmic reticulum)
   Genes: HGNC:7061 or HGNC:7063 or HGNC:7064

67. RE3534
   delta12-Prostaglandin J2 + glutathionate(1-) <-> S-(9-deoxy-delta9,12-PGD2)-glutathione  (mitochondrion)
   Genes: HGNC:16906 or HGNC:4643 or HGNC:7061

68. RE3534
   delta12-Prostaglandin J2 + glutathionate(1-) <-> S-(9-deoxy-delta9,12-PGD2)-glutathione  (endoplasmic reticulum)
   Genes: HGNC:7061 or HGNC:7063 or HGNC:7064

69. RE3554
   prostaglandin A2 + glutathionate(1-) <-> S-(PGA2)-glutathione + H+  (mitochondrion)
   Genes: HGNC:16906 or HGNC:4643 or HGNC:7061

70. RE3554
   prostaglandin A2 + glutathionate(1-) <-> S-(PGA2)-glutathione + H+  (endoplasmic reticulum)
   Genes: HGNC:7061 or HGNC:7063 or HGNC:7064

71. RE3557
   prostaglandin A1(1-) + glutathionate(1-) <-> S-(PGA1)-glutathione  (mitochondrion)
   Genes: HGNC:16906 or HGNC:4643 or HGNC:7061

72. RE3557
   prostaglandin A1(1-) + glutathionate(1-) <-> S-(PGA1)-glutathione  (endoplasmic reticulum)
   Genes: HGNC:7061 or HGNC:7063 or HGNC:7064

73. RE3563
   18E-20-oxo-20-CoA-LTB4 + H2O <-> 20-CoA-20-oxo-18R-hydroxyleucotriene B4  (mitochondrion)
   Genes: HGNC:3151 or HGNC:3247 or HGNC:4801 or HGNC:4803

74. RE3575
   CoA-20-COOH-18-oxo-LTE4 + coenzyme A(4-) <-> CoA-omega-COOH-dinor-LTE4 + acetyl-CoA(4-)  (peroxisome)
   Genes: HGNC:82

75. RE3336
   3,5-dioxo-12(R)-hydroxy-eicosa-8E,10E,14Z-trienoyl-CoA + coenzyme A(4-) <-> 3-oxo-10(R)-hydroxy-octadeca-6E,8E,12Z-trienoyl-CoA + acetyl-CoA(4-)  (peroxisome)
   Genes: HGNC:82

76. RE3342
   3,5-dioxo-12(S)-hydroxy-eicosa-8E,10E,14Z-trienoyl-CoA + coenzyme A(4-) <-> 3-oxo-10(S)-hydroxy-octadeca-6E,8E,12Z-trienoyl-CoA + acetyl-CoA(4-)  (peroxisome)
   Genes: HGNC:82

77. RE3443
   3-oxo-5(S),12(R)-dihydroxy-eicosa-8-trans-6,14-cis-trienoyl-CoA + coenzyme A(4-) <-> 3(S),10(R)-OH-octadeca-6-trans-4,12-cis-trienoyl-CoA + acetyl-CoA(4-)  (peroxisome)
   Genes: HGNC:82

78. RE3559
   18,20-dioxo-20-CoA-leukotriene B4 + coenzyme A(4-) <-> 18-CoA-18-oxo-dinorleukotriene B4 + acetyl-CoA(4-)  (peroxisome)
   Genes: HGNC:82

79. RE1818
   12-dehydro-leukotriene B4 + glutathionate(1-) <-> 12-oxo-c-LTB3  (peroxisome)
   Genes: HGNC:16906

80. RE1819
   12-oxo-c-LTB3 + H+ + NADPH(4-) <-> 10,11-dihydro-12R-hydroxy-leukotriene C4 + NADP(3-)  (peroxisome)
   Genes: HGNC:16985

81. RE3307
   6E-12-epi-leukotriene B4 + NADP(3-) <-> 5-oxo-6E-12-epi-leukotriene B4 + H+ + NADPH(4-)  (peroxisome)
   Genes: HGNC:16985

82. RE3432
   10,11-dihydro-12-oxo-LTB4 + H+ + NADPH(4-) <-> 10,11-dihydro-12-epi-leukotriene B4 + NADP(3-)  (peroxisome)
   Genes: HGNC:16985

83. RE3502
   5-HEPE + NADP(3-) <-> 5-oxo-EPE + H+ + NADPH(4-)  (peroxisome)
   Genes: HGNC:16985

84. RE3581
   CoA-18-COOH-16E-dinor-LTE5 + H+ + NADPH(4-) <-> CoA-18-COOH-15E-dinor-LTE4 + NADP(3-)  (peroxisome)
   Genes: HGNC:2754

85. RE3596
   12-oxo-20-carboxy-leukotriene B4 + H+ + NADPH(4-) <-> 12-oxo-10,11-dihydro-20-COOH-LTB4 + NADP(3-)  (peroxisome)
   Genes: HGNC:16985

86. RE3597
   H+ + 20-hydroxy-20-oxoleukotriene B4(2-) + NADPH(4-) <-> 20-COOH-10,11-dihydro-LTB4 + NADP(3-)  (peroxisome)
   Genes: HGNC:16985

87. RE3010
   leukotriene B4(1-) + NAD(1-) <-> 12-dehydro-leukotriene B4 + H+ + NADH(2-)  (peroxisome)
   Genes: HGNC:16985

88. RE3338
   3(S),12(R)-dihydroxy-5-oxo-eicosa-8E,10E,14Z-trienoyl-CoA + NAD(1-) <-> 3,5-dioxo-12(R)-hydroxy-eicosa-8E,10E,14Z-trienoyl-CoA + H+ + NADH(2-)  (peroxisome)
   Genes: HGNC:3247 or HGNC:5213

89. RE3340
   3(S),12(S)-dihydroxy-5-oxo-eicosa-8E,10E,14Z-trienoyl-CoA + NAD(1-) <-> 3,5-dioxo-12(S)-hydroxy-eicosa-8E,10E,14Z-trienoyl-CoA + H+ + NADH(2-)  (peroxisome)
   Genes: HGNC:3247 or HGNC:5213

90. RE3448
   3(S),5(S),12(R)-trihydroxy-eicosa-8-trans-6,14-cis-trienoyl-CoA + NAD(1-) <-> 3-oxo-5(S),12(R)-dihydroxy-eicosa-8-trans-6,14-cis-trienoyl-CoA + H+ + NADH(2-)  (peroxisome)
   Genes: HGNC:3247 or HGNC:5213

91. RE3564
   20-CoA-20-oxo-18R-hydroxyleucotriene B4 + NAD(1-) <-> 18,20-dioxo-20-CoA-leukotriene B4 + H+ + NADH(2-)  (peroxisome)
   Genes: HGNC:3247 or HGNC:5213

92. RE3572
   CoA-20-COOH-18-oxo-LTE4 + H+ + NADH(2-) <-> 18(R)-hydroxy-20-oxo-20-CoA-LTE4 + NAD(1-)  (peroxisome)
   Genes: HGNC:3247 or HGNC:5213

93. RE3573
   16,18-oxo-18-CoA-dinor-LTE4 + H+ + NADH(2-) <-> 16(S)-hydroxy-18-oxo-18-CoA-LTE4 + NAD(1-)  (peroxisome)
   Genes: HGNC:3247 or HGNC:5213